lane122s000516_shovill (franciscozorrilla/soil_auxo): Nucleotide Metabolism
Organism: an organism or community that the file does not name
6 reactions and 4 genes.
The model file names no subsystems; reactions are grouped by the subsystem or pathway that their identifiers have in BiGG, VMH, KEGG or MetaCyc, so a group may be only a fragment of its pathway.

reaction | equation | compartment | EC | gene rule | PMID
Adenylate kinase (Inorganic triphosphate) | AMP + Inorganic triphosphate ⇌ ADP + Diphosphate | cytosol | 2.7.4.3 | contig00011_23 | -
CMP deaminase | CMP + H2O + H+ → Ammonium + UMP | cytosol | 3.5.4.12 | contig00002_267 | -
CTP synthase  NH3 | ATP + Ammonium + UTP → ADP + CTP + 2 H+ + Phosphate | cytosol | 6.3.4.2 | contig00003_115 | -
Deoxyuridine phosphorylase | Deoxyuridine + Phosphate ⇌ 2-Deoxy-D-ribose 1-phosphate + Uracil | cytosol | - | - | -
Nicotinamide adenine dinucleotide phosphate cyclase | NADP+ → 3',5'-cyclic adenosine monophosphate-2'-phosphate + NMN | cytosol | - | contig00006_103 | -
3',5'-cyclic adenylate-2'-phosphate 2'-phosphatase | 3',5'-cyclic adenosine monophosphate-2'-phosphate + H2O → CAMP + H+ + Phosphate | cytosol | - | - | -

Genes: contig00011_23, contig00002_267, contig00003_115, contig00006_103